Naphthalene degradation in Lentilactobacillus buchneri NRRL B-30929
Subsystem of Lactobacillus buchneri NRRL B-30929 (Tjmoutinho/Lactobacillus), a genome-scale metabolic model of Lentilactobacillus buchneri NRRL B-30929. It holds 7 reactions and 6 genes.
The model file names no subsystems; reactions are grouped by the subsystem or pathway that their identifiers have in BiGG, VMH, KEGG or MetaCyc, so a group may be only a fragment of its pathway.

- H2O + NAD + 3-Methylsalicylaldehyde <-> NADH + 2 H+ + 3-Methylsalicylate in the cytosol. rxn04723 (EC 1.2.1.-), encoded by 511437_._3_._peg_._2076.
- NAD + (2-Naphthyl)methanol <-> NADH + H+ + 2-Naphthaldehyde in the cytosol. (2-naphthyl)methanol:NAD+ oxidoreductase (EC 1.1.1.1), encoded by 511437_._3_._peg_._1284 or 511437_._3_._peg_._1414 or 511437_._3_._peg_._1883 or 511437_._3_._peg_._2242 or 511437_._3_._peg_._897.
- H2O + NAD + 2-Naphthaldehyde <-> NADH + 2 H+ + 2-Naphthoic acid in the cytosol. rxn04737 (EC 1.2.1.-), encoded by 511437_._3_._peg_._2076.
- H2O + NAD + Salicylaldehyde <-> NADH + 2 H+ + SALC in the cytosol. salicylaldehyde:NAD+ oxidoreductase (EC 1.2.1.-, 1.2.1.65), encoded by 511437_._3_._peg_._2076.
- NAD + 1-Naphthalenemethanol <-> NADH + H+ + 1-Naphthaldehyde in the cytosol. 1-hydroxymethylnaphthalene:NAD+ oxidoreductase (EC 1.1.1.1), encoded by 511437_._3_._peg_._1284 or 511437_._3_._peg_._1414 or 511437_._3_._peg_._1883 or 511437_._3_._peg_._2242 or 511437_._3_._peg_._897.
- H2O + NAD + 1-Naphthaldehyde <-> NADH + 2 H+ + 1-Naphthoic acid in the cytosol. rxn04727 (EC 1.2.1.-), encoded by 511437_._3_._peg_._2076.
- H2O + NAD + 4-Hydroxymethylsalicylaldehyde <-> NADH + 2 H+ + 4-Hydroxymethylsalicylate in the cytosol. rxn04744 (EC 1.2.1.-), encoded by 511437_._3_._peg_._2076.